Fatty Acid Degradation in Prevotella sp. CAG:1185 (metagenomic species pangenome msp_0789)
Subsystem of Gut microbiome atlas model msp_0789, a genome-scale metabolic model of Prevotella sp. CAG:1185 (metagenomic species pangenome msp_0789). It holds 10 reactions.
The model file names no subsystems; reactions are grouped by the subsystem or pathway that their identifiers have in BiGG, VMH, KEGG or MetaCyc, so a group may be only a fragment of its pathway.

- FADH2 + (2E)-Hexadecenoyl-CoA => FAD + Palmitoyl-CoA in the cytosol. Palmitoyl-CoA:oxygen 2-oxidoreductase (EC 1.3.3.6, 1.3.99.3, 1.3.99.13, 1.3.99.-), no gene assigned.
- (S)-3-Hydroxybutyryl-CoA <=> H2O + Crotonyl-CoA in the cytosol. (S)-3-Hydroxybutanoyl-CoA hydro-lyase (EC 4.2.1.17), no gene assigned.
- Crotonyl-CoA + FADH2 => FAD + Butyryl-CoA in the cytosol. Butanoyl-CoA:oxygen 2-oxidoreductase (EC 1.3.3.6, 1.3.99.2, 1.3.99.3, 1.3.99.-), no gene assigned.
- FADH2 + (2E)-Octenoyl-CoA => FAD + Octanoyl-CoA in the cytosol. Octanoyl-CoA:oxygen 2-oxidoreductase (EC 1.3.3.6, 1.3.99.3, 1.3.99.13, 1.3.99.-), no gene assigned.
- FADH2 + (2E)-Dodecenoyl-CoA => FAD + Lauroyl-CoA in the cytosol. Lauroyl-CoA:(acceptor) 2,3-oxidoreductase (EC 1.3.3.6, 1.3.99.3, 1.3.99.13, 1.3.99.-), no gene assigned.
- FADH2 + (2E)-Tetradecenoyl-CoA => FAD + Myristoyl-CoA in the cytosol. Tetradecanoyl-CoA:(acceptor) 2,3-oxidoreductase (EC 1.3.3.6, 1.3.99.3, 1.3.99.13, 1.3.99.-), no gene assigned.
- FADH2 + (2E)-Hexenoyl-CoA => FAD + Hexanoyl-CoA in the cytosol. Hexanoyl-CoA:(acceptor) 2,3-oxidoreductase (EC 1.3.3.6, 1.3.99.2, 1.3.99.3, 1.3.99.13, 1.3.99.-), no gene assigned.
- FADH2 + (2E)-Decenoyl-CoA => FAD + Decanoyl-CoA in the cytosol. Decanoyl-CoA:(acceptor) 2,3-oxidoreductase (EC 1.3.3.6, 1.3.99.3, 1.3.99.13, 1.3.99.-), no gene assigned.
- NADH + H+ + RCHO => NAD + 1-Alcohol in the cytosol. primary_alcohol:NAD+ oxidoreductase (EC 1.1.1.1, 1.1.1.71), no gene assigned.
- NAD + Reduced rubredoxin <=> NADH + H+ + Oxidized rubredoxin in the cytosol. Rubredoxin:NAD+ oxidoreductase (EC 1.18.1.1, 1.18.1.4), no gene assigned.